Transport, Outer Membrane in an organism or community that the file does not name
Subsystem of Ecoli.tcds.top3.gramNegN.cim8.manual (NoraBeier/cAAMsGEMs_of_SIHUMIx), a genome-scale metabolic model of an organism or community that the file does not name. It holds 42 reactions and 27 genes.
The model file names no subsystems; reactions are grouped by the subsystem or pathway that their identifiers have in BiGG, VMH, KEGG or MetaCyc, so a group may be only a fragment of its pathway.

1. 1,4-alpha-D-glucan transport via diffusion (extracellular to periplasm) irreversible, EC 2.4.1.161
   1,4-alpha-D-glucan [extracellular space] → 1,4-alpha-D-glucan [periplasm]
   Genes: lcl_U00096_3_prot_AAC77006_1_3944

2. 2 5 diketo D gluconate transport via diffusion  extracellular to periplasm
   2,5-diketo-D-gluconate [extracellular space] ⇌ 2,5-diketo-D-gluconate [periplasm]

3. P-aminobenzoyl glutamate transport via diffusion (extracellular to periplasm)
   4-aminobenzoyl-glutamate [extracellular space] ⇌ 4-aminobenzoyl-glutamate [periplasm]
   Genes: lcl_U00096_3_prot_AAC73345_1_235 or lcl_U00096_3_prot_AAC74015_1_904 or lcl_U00096_3_prot_AAC74459_1_1362 or lcl_U00096_3_prot_AAC75275_1_2191

4. N-acetylneuraminate transport via diffusion (extracellular to periplasm)
   N-Acetylneuraminate [extracellular space] ⇌ N-Acetylneuraminate [periplasm]
   Genes: lcl_U00096_3_prot_540 or lcl_U00096_3_prot_AAC74015_1_904 or lcl_U00096_3_prot_AAC75275_1_2191 or lcl_U00096_3_prot_AAC77267_2_4210

5. Adenosine transport via diffusion (extracellular to periplasm)
   Adenosine [extracellular space] ⇌ Adenosine [periplasm]
   Genes: lcl_U00096_3_prot_AAC73514_1_402

6. Ai2 transport, outer membrane
   (2R,4S)-2-methyl-2,3,3,4-tetrahydroxytetrahydrofuran [extracellular space] ⇌ (2R,4S)-2-methyl-2,3,3,4-tetrahydroxytetrahydrofuran [periplasm]
   Genes: lcl_U00096_3_prot_AAC73345_1_235 or lcl_U00096_3_prot_AAC74015_1_904 or lcl_U00096_3_prot_AAC74459_1_1362 or lcl_U00096_3_prot_AAC75275_1_2191

7. Cinnamic acid transport  diffusion  extra organism
   Trans-Cinnamate [extracellular space] ⇌ Trans-Cinnamate [periplasm]

8. Chloramphenicol transport via TolC system
   Chloramphenicol [periplasm] + H+ [periplasm] → Chloramphenicol [extracellular space] + H+ [cytosol]
   Genes: (lcl_U00096_3_prot_AAC73564_1_452 and lcl_U00096_3_prot_AAC73565_1_453 and lcl_U00096_3_prot_AAC76071_2_2976) or (lcl_U00096_3_prot_AAC73565_1_453 and lcl_U00096_3_prot_AAC75523_1_2440 and lcl_U00096_3_prot_AAC76071_2_2976) or (lcl_U00096_3_prot_AAC76225_1_3129 and lcl_U00096_3_prot_AAC76226_1_3130 and lcl_U00096_3_prot_AAC76227_1_3131)

9. Deoxyadenosine transport via diffusion (extracellular to periplasm)
   Deoxyadenosine [extracellular space] ⇌ Deoxyadenosine [periplasm]
   Genes: lcl_U00096_3_prot_AAC73514_1_402

10. Deoxycytidine transport via diffusion (extracellular to periplasm)
   Deoxycytidine [extracellular space] ⇌ Deoxycytidine [periplasm]
   Genes: lcl_U00096_3_prot_AAC73514_1_402

11. Fatty acid (dodecanoate) transport via facilitated irreversible diffusion (extracellular to periplasm)
   Dodecanoate (n-C12:0) [extracellular space] → Dodecanoate (n-C12:0) [periplasm]
   Genes: lcl_U00096_3_prot_AAC75404_2_2318

12. Doxorubicin transport via TolC system
   Doxorubicin [periplasm] + H+ [periplasm] → Doxorubicin [extracellular space] + H+ [cytosol]
   Genes: (lcl_U00096_3_prot_AAC73564_1_452 and lcl_U00096_3_prot_AAC73565_1_453 and lcl_U00096_3_prot_AAC76071_2_2976) or (lcl_U00096_3_prot_AAC73565_1_453 and lcl_U00096_3_prot_AAC75523_1_2440 and lcl_U00096_3_prot_AAC76071_2_2976)

13. Deoxyuridine transport via diffusion (extracellular to periplasm)
   Deoxyuridine [extracellular space] ⇌ Deoxyuridine [periplasm]
   Genes: lcl_U00096_3_prot_AAC73514_1_402

14. FAD transport, outer membrane
   FAD [periplasm] ⇌ FAD [extracellular space]
   Genes: lcl_U00096_3_prot_AAC73345_1_235 or lcl_U00096_3_prot_AAC74015_1_904 or lcl_U00096_3_prot_AAC74459_1_1362 or lcl_U00096_3_prot_AAC75275_1_2191

15. Ferric-dicitrate transport via ton system (extracellular)
   Fe(III)dicitrate [extracellular space] + H+ [periplasm] → Fe(III)dicitrate [periplasm] + H+ [cytosol]
   Genes: lcl_U00096_3_prot_AAC74533_1_1437 or (lcl_U00096_3_prot_AAC76041_1_2948 and lcl_U00096_3_prot_AAC76042_1_2949 and lcl_U00096_3_prot_AAC77247_1_4187) or (lcl_U00096_3_prot_AAC74334_1_1228 and lcl_U00096_3_prot_AAC76041_1_2948 and lcl_U00096_3_prot_AAC76042_1_2949 and lcl_U00096_3_prot_AAC77247_1_4187)

16. Ferric 2,3-dihydroxybenzoylserine transport via ton system (extracellular)
   Ferric 2,3-dihydroxybenzoylserine [extracellular space] + H+ [periplasm] → Ferric 2,3-dihydroxybenzoylserine [periplasm] + H+ [cytosol]
   Genes: lcl_U00096_3_prot_AAC73831_1_717 or (lcl_U00096_3_prot_1973 and lcl_U00096_3_prot_AAC73831_1_717) or (lcl_U00096_3_prot_AAC76041_1_2948 and lcl_U00096_3_prot_AAC76042_1_2949) or (lcl_U00096_3_prot_AAC75216_1_2131 and lcl_U00096_3_prot_AAC76041_1_2948 and lcl_U00096_3_prot_AAC76042_1_2949) or (lcl_U00096_3_prot_AAC73892_1_779 and lcl_U00096_3_prot_AAC74334_1_1228 and lcl_U00096_3_prot_AAC76041_1_2948 and lcl_U00096_3_prot_AAC76042_1_2949) or (lcl_U00096_3_prot_AAC74334_1_1228 and lcl_U00096_3_prot_AAC75216_1_2131 and lcl_U00096_3_prot_AAC76041_1_2948 and lcl_U00096_3_prot_AAC76042_1_2949)

17. Fe-enterobactin transport via ton system (extracellular)
   Fe-enterobactin [extracellular space] + H+ [periplasm] → Fe-enterobactin [periplasm] + H+ [cytosol]
   Genes: lcl_U00096_3_prot_AAC73831_1_717 or (lcl_U00096_3_prot_AAC73685_1_574 and lcl_U00096_3_prot_AAC76041_1_2948 and lcl_U00096_3_prot_AAC76042_1_2949) or (lcl_U00096_3_prot_AAC73685_1_574 and lcl_U00096_3_prot_AAC74334_1_1228 and lcl_U00096_3_prot_AAC76041_1_2948 and lcl_U00096_3_prot_AAC76042_1_2949)

18. Ferroxamine transport via ton system (extracellular)
   Generic ferrioxamine-Fe-III [extracellular space] + H+ [periplasm] → Generic ferrioxamine-Fe-III [periplasm] + H+ [cytosol]
   Genes: lcl_U00096_3_prot_AAC73831_1_717 or (lcl_U00096_3_prot_AAC76041_1_2948 and lcl_U00096_3_prot_AAC76042_1_2949) or (lcl_U00096_3_prot_AAC73261_1_151 and lcl_U00096_3_prot_AAC76041_1_2948 and lcl_U00096_3_prot_AAC76042_1_2949) or (lcl_U00096_3_prot_AAC73261_1_151 and lcl_U00096_3_prot_AAC74334_1_1228 and lcl_U00096_3_prot_AAC76041_1_2948 and lcl_U00096_3_prot_AAC76042_1_2949)

19. FMN transport, outer membrane
   FMN [periplasm] ⇌ FMN [extracellular space]
   Genes: lcl_U00096_3_prot_AAC73345_1_235 or lcl_U00096_3_prot_AAC74015_1_904 or lcl_U00096_3_prot_AAC74459_1_1362 or lcl_U00096_3_prot_AAC75275_1_2191

20. Fusidic acid transport via TolC system
   Fusidic acid [periplasm] + H+ [periplasm] → Fusidic acid [extracellular space] + H+ [cytosol]
   Genes: (lcl_U00096_3_prot_AAC73564_1_452 and lcl_U00096_3_prot_AAC73565_1_453 and lcl_U00096_3_prot_AAC76071_2_2976) or (lcl_U00096_3_prot_AAC73565_1_453 and lcl_U00096_3_prot_AAC75523_1_2440 and lcl_U00096_3_prot_AAC76071_2_2976)

21. Guanine transport via diffusion (extracellular to periplasm)
   Guanine [extracellular space] ⇌ Guanine [periplasm]
   Genes: lcl_U00096_3_prot_AAC73514_1_402

22. Hexadecanoate transport via facilitated irreversible diffusion (extracellular to periplasm)
   Hexadecanoate (n-C16:0) [extracellular space] → Hexadecanoate (n-C16:0) [periplasm]
   Genes: lcl_U00096_3_prot_AAC75404_2_2318

23. Hexadecenoate transport via facilitated irreversible diffusion (extracellular to periplasm)
   Hexadecenoate (n-C16:1) [extracellular space] → Hexadecenoate (n-C16:1) [periplasm]
   Genes: lcl_U00096_3_prot_AAC75404_2_2318

24. Inosine transport via diffusion (extracellular to periplasm)
   Inosine [extracellular space] ⇌ Inosine [periplasm]
   Genes: lcl_U00096_3_prot_AAC73514_1_402

25. Maltohexaose transport via diffusion (extracellular to periplasm) irreversible
   Maltohexaose [extracellular space] → Maltohexaose [periplasm]
   Genes: lcl_U00096_3_prot_AAC77006_1_3944

26. MaltopentaoseMaltotriose transport via diffusion (extracellular to periplasm) irreversible
   Maltopentaose [extracellular space] → Maltopentaose [periplasm]
   Genes: lcl_U00096_3_prot_AAC77006_1_3944

27. Maltotriose transport via diffusion (extracellular to periplasm) irreversible
   Maltotriose [extracellular space] → Maltotriose [periplasm]
   Genes: lcl_U00096_3_prot_AAC77006_1_3944

28. MaltotetraoseMaltotriose transport via diffusion (extracellular to periplasm) irreversible
   Maltotetraose [extracellular space] → Maltotetraose [periplasm]
   Genes: lcl_U00096_3_prot_AAC77006_1_3944

29. MaltoseMaltotriose transport via diffusion (extracellular to periplasm) irreversible
   Maltose [extracellular space] → Maltose [periplasm]
   Genes: lcl_U00096_3_prot_AAC77006_1_3944

30. 1-O-methyl-Beta-D-glucuronate via diffusion (extracellular)
   1-O-methyl-Beta-D-glucuronate [extracellular space] ⇌ 1-O-methyl-Beta-D-glucuronate [periplasm]
   Genes: lcl_U00096_3_prot_AAC73345_1_235 or lcl_U00096_3_prot_AAC74015_1_904 or lcl_U00096_3_prot_AAC74459_1_1362 or lcl_U00096_3_prot_AAC75275_1_2191

31. Myo-inositol phosphate transport via diffusion (extracellular to periplasm)
   Myo-Inositol hexakisphosphate [extracellular space] → Myo-Inositol hexakisphosphate [periplasm]

32. Octadecanoate transport via facilitated irreversible diffusion (extracellular to periplasm)
   Octadecanoate (n-C18:0) [extracellular space] → Octadecanoate (n-C18:0) [periplasm]
   Genes: lcl_U00096_3_prot_AAC75404_2_2318

33. Octadecenoate (n-C18:1) transport via facilitated irreversible diffusion (extracellular to periplasm)
   Octadecenoate (n-C18:1) [extracellular space] → Octadecenoate (n-C18:1) [periplasm]
   Genes: lcl_U00096_3_prot_AAC75404_2_2318

34. Oxalate:Formate antiporter (extracellular to periplasm)
   Oxalate [extracellular space] ⇌ Oxalate [periplasm]

35. R 3 Hydroxy acid transport diffusion C101  extracellular to periplasm
   3 Hydroxy 4Z decenic acid [periplasm] ⇌ 3 Hydroxy 4Z decenic acid [extracellular space]

36. Salmochelin S4 Fe III transport via ton system extracellular
   H+ [periplasm] + Salmochelin-S4-Fe-III [extracellular space] → H+ [cytosol] + Salmochelin-S4-Fe-III [periplasm]
   Genes: lcl_U00096_3_prot_AAC73831_1_717 or (lcl_U00096_3_prot_AAC76041_1_2948 and lcl_U00096_3_prot_AAC76042_1_2949) or (lcl_U00096_3_prot_AAC73685_1_574 and lcl_U00096_3_prot_AAC76041_1_2948 and lcl_U00096_3_prot_AAC76042_1_2949) or (lcl_U00096_3_prot_AAC75216_1_2131 and lcl_U00096_3_prot_AAC76041_1_2948 and lcl_U00096_3_prot_AAC76042_1_2949)

37. Tetradecanoate transport via facilitated irreversible diffusion (extracellular to periplasm)
   Tetradecanoate (n-C14:0) [extracellular space] → Tetradecanoate (n-C14:0) [periplasm]
   Genes: lcl_U00096_3_prot_AAC75404_2_2318

38. Tetradecenoate transport via facilitated irreversible diffusion (extracellular to periplasm)
   Tetradecenoate (n-C14:1) [extracellular space] → Tetradecenoate (n-C14:1) [periplasm]
   Genes: lcl_U00096_3_prot_AAC75404_2_2318

39. Tetracycline transport via TolC system
   H+ [periplasm] + Tetracycline [periplasm] → H+ [cytosol] + Tetracycline [extracellular space]
   Genes: (lcl_U00096_3_prot_AAC73564_1_452 and lcl_U00096_3_prot_AAC73565_1_453 and lcl_U00096_3_prot_AAC76071_2_2976) or (lcl_U00096_3_prot_AAC73565_1_453 and lcl_U00096_3_prot_AAC75523_1_2440 and lcl_U00096_3_prot_AAC76071_2_2976) or (lcl_U00096_3_prot_AAC76225_1_3129 and lcl_U00096_3_prot_AAC76226_1_3130 and lcl_U00096_3_prot_AAC76227_1_3131)

40. Uridine transport via diffusion (extracellular to periplasm)
   Uridine [extracellular space] ⇌ Uridine [periplasm]
   Genes: lcl_U00096_3_prot_AAC73514_1_402

41. Novobiocin transport via diffusion (extracellular to periplasm)
   Novobiocin [extracellular space] ⇌ Novobiocin [periplasm]
   Genes: none (spontaneous)

42. Novobiocin transport via TolC system
   H+ [periplasm] + Novobiocin [periplasm] → H+ [cytosol] + Novobiocin [extracellular space]
   Genes: (lcl_U00096_3_prot_AAC73564_1_452 and lcl_U00096_3_prot_AAC73565_1_453 and lcl_U00096_3_prot_AAC76071_2_2976) or (lcl_U00096_3_prot_AAC73565_1_453 and lcl_U00096_3_prot_AAC75523_1_2440 and lcl_U00096_3_prot_AAC76071_2_2976)